AGORA2 Enterococcus faecalis YI6 1: Thiamine metabolism
Organism: Enterococcus faecalis YI6 1
9 reactions and 10 genes.

reaction | equation | compartment | EC | gene rule | PMID
tRNA uracil 4-sulfurtransferase | Adenylyl-[ThiS protein] + S-sulfanylcysteine-[IscS protein] + NADPH <=> AMP + HS-[IscS protein] + NADP+ + Thiocarboxy-[ThiS protein] | cytosol | - | 1158667.3.2592_15.peg | -
thiazole phosphate synthesis | ATP + L-cysteine + 1-deoxy-D-xylulose 5-phosphate + L-tyrosine => 4-Hydroxy-benzyl alcohol + 4-Methyl-5-(2-phosphoethyl)-thiazole + L-alanine + AMP + CO2 + H2O + H+ + Diphosphate | cytosol | - | unknown genes and (UMS_RS06605 or UMS_RS12915) and unknown genes | -
thiamine-phosphate diphosphorylase | 2-Methyl-4-amino-5-hydroxymethylpyrimidine diphosphate + 4-Methyl-5-(2-phosphoethyl)-thiazole + H+ => Diphosphate + Thiamin monophosphate | cytosol | 2.5.1.3 | UMS_RS05410 | -
Thiamine-phosphate diphosphorylase | 2-Methyl-4-amino-5-hydroxymethylpyrimidine diphosphate + 4-Methyl-5-[2-(phosphonooxy)ethyl]-1,3-thiazole-2-carboxylate + 2 H+ <=> CO2 + Diphosphate + Thiamin monophosphate | cytosol | - | 1158667.3.368_5.peg | -
Thiamin Pyrophosphokinase (Ec 2.7.6.2) | ATP + Thiamin => AMP + H+ + Thiamine diphosphate | cytosol | 2.7.6.2 | UMS_RS17435 | -
thiaminase | H2O + Thiamin => 4-Amino-5-hydroxymethyl-2-methylpyrimidine + 4-Methyl-5-(2-hydroxyethyl)-thiazole + H+ | cytosol | 3.5.99.2 | UMS_RS05455 | -
hydroxymethylpyrimidine kinase (ATP) | 4-Amino-5-hydroxymethyl-2-methylpyrimidine + ATP => 4-Amino-2-methyl-5-phosphomethylpyrimidine + ADP + H+ | cytosol | 2.7.1.49 | UMS_RS05415 | -
phosphomethylpyrimidine kinase | 4-Amino-2-methyl-5-phosphomethylpyrimidine + ATP => 2-Methyl-4-amino-5-hydroxymethylpyrimidine diphosphate + ADP | cytosol | 2.7.4.7 | 1158667.3.369_18.peg | -
hydroxyethylthiazole kinase | 4-Methyl-5-(2-hydroxyethyl)-thiazole + ATP => 4-Methyl-5-(2-phosphoethyl)-thiazole + ADP + H+ | cytosol | 2.7.1.50 | UMS_RS05405 | -

Genes: UMS_RS05405, UMS_RS05415, 1158667.3.369_18.peg, 1158667.3.2592_15.peg, UMS_RS06605, UMS_RS12915, UMS_RS17435, UMS_RS05455, UMS_RS05410, 1158667.3.368_5.peg